AGORA 1.03 Mycobacterium avium subsp. avium ATCC 25291: Methane metabolism
Organism: Mycobacterium avium subsp. avium ATCC 25291
3 reactions and 2 genes.

- hydroxymethylglutathione + NAD+ <-> S-formylglutathionate(1-) + H+ + NADH in the cytosol. formaldehyde dehydrogenase (EC 1.1.1, 1.1.1.284), encoded by g.2261.peg.2705.
- S-(hydroxymethyl)glutathione(1-) + NADP+ <-> S-formylglutathionate(1-) + H+ + NADPH in the cytosol. S-(hydroxymethyl)glutathione:NADP+ oxidoreductase, encoded by g.2261.peg.2705.
- Reduced coenzyme F420 + 5,10-Methylenetetrahydromethanopterin <-> Coenzyme F420 + 5-Methyl-5,6,7,8-tetrahydromethanopterin in the cytosol. 5,10-Methylenetetrahydromethanopterin:coenzyme-F420 oxidoreductase, encoded by g.2261.peg.4170.